# Microbial metabolism in diverse environments - Brucella suis ZW046 (part 2 of 2)
KEGG pathway bsg01120
Organism: Brucella suis ZW046 (Prokaryotes > Bacteria > Alphaproteobacteria > Brucella)
Projected from a reference pathway through KEGG orthologs, so not all of it need apply to this organism.

Further reactions:
- Pyruvate + Succinate semialdehyde <=> 2,4-Dihydroxyhept-2-enedioate. Succinate semialdehyde + Pyruvate <=> 2,4-Dihydroxyhept-2-enedioate (R01647, EC 4.1.2.52). Catalysed by 4-hydroxy-2-oxoheptanedioate aldolase: IY72_03950, IY72_16805.
- Succinate semialdehyde <=> Succinate. Succinate semialdehyde + NAD+ + H2O <=> Succinate + NADH + H+ (R00713, EC 1.2.1.16). Catalysed by succinate-semialdehyde dehydrogenase / glutarate-semialdehyde dehydrogenase: IY72_07510, gabD, IY72_12605, IY72_16370.
- Succinate semialdehyde <=> Succinate. Succinate semialdehyde + NADP+ + H2O <=> Succinate + NADPH + H+ (R00714, EC 1.2.1.16, 1.2.1.79). Catalysed by succinate-semialdehyde dehydrogenase / glutarate-semialdehyde dehydrogenase: IY72_07510, gabD, IY72_12605, IY72_16370.
- (S)-3-Hydroxybutanoyl-CoA <=> Acetoacetyl-CoA. (S)-3-Hydroxybutanoyl-CoA + NADP+ <=> Acetoacetyl-CoA + NADPH + H+ (R01976, EC 1.1.1.157). Catalysed by 3-hydroxybutyryl-CoA dehydrogenase: IY72_07560, IY72_09395, IY72_09945, IY72_11725, IY72_16420.
- Adipyl-CoA <=> 5-Carboxy-2-pentenoyl-CoA. Adipyl-CoA + FAD <=> 5-Carboxy-2-pentenoyl-CoA + FADH2 (R06943, EC 1.3.99.-). Catalysed by acyl-CoA dehydrogenase: IY72_07570, IY72_09930, IY72_11710, IY72_16430.
- L-Glutamate <=> L-Glutamine. 2 L-Glutamate + NADP+ <=> L-Glutamine + 2-Oxoglutarate + NADPH + H+ (R00114, EC 1.4.1.13). Catalysed by glutamate synthase (NADPH) large chain: IY72_10910; glutamate synthase (NADPH) small chain: gltD.
- L-Glutamate <=> 2-Oxoglutarate. L-Glutamate + NAD+ + H2O <=> 2-Oxoglutarate + Ammonia + NADH + H+ (R00243, EC 1.4.1.2). Catalysed by glutamate dehydrogenase: IY72_08680, IY72_14325.
- 2-Oxoglutarate <=> Succinyl-CoA. 2-Oxoglutarate + CoA + NAD+ <=> Succinyl-CoA + CO2 + NADH + H+ (R08549, EC 1.2.1.105). Catalysed by 2-oxoglutarate dehydrogenase E1 component: sucA (IY72_09180); dihydrolipoyl dehydrogenase: IY72_05340, IY72_09155, IY72_13225; 2-oxoglutarate dehydrogenase E2 component (dihydrolipoamide succinyltransferase): IY72_09175.
- 4-Aminobutanoate <=> Succinate semialdehyde. 4-Aminobutanoate + Pyruvate <=> Succinate semialdehyde + L-Alanine (R10178, EC 2.6.1.96). Catalysed by 4-aminobutyrate---pyruvate transaminase: IY72_00795.
- L-Glutamate <=> L-Glutamyl-tRNA(Glu). tRNA(Glu) + L-Glutamate + ATP <=> L-Glutamyl-tRNA(Glu) + Diphosphate + AMP (R05578, EC 6.1.1.17). Catalysed by glutamyl-tRNA synthetase: IY72_04785, IY72_05435.
- (S)-4-Amino-5-oxopentanoate <=> 5-Aminolevulinate. 5-Aminolevulinate <=> (S)-4-Amino-5-oxopentanoate (R02272, EC 5.4.3.8). Catalysed by glutamate-1-semialdehyde 2,1-aminomutase: IY72_07675, IY72_12790, IY72_16540.
- 5-Aminolevulinate <=> Porphobilinogen. 2 5-Aminolevulinate <=> Porphobilinogen + 2 H2O (R00036, EC 4.2.1.24). Catalysed by porphobilinogen synthase: IY72_03535.
- Porphobilinogen <=> Hydroxymethylbilane. 4 Porphobilinogen + H2O <=> Hydroxymethylbilane + 4 Ammonia (R00084, EC 2.5.1.61). Catalysed by hydroxymethylbilane synthase: IY72_09000.
- Hydroxymethylbilane <=> Uroporphyrinogen III. Hydroxymethylbilane <=> Uroporphyrinogen III + H2O (R03165, EC 4.2.1.75). Catalysed by uroporphyrinogen-III synthase: IY72_08995.
- Uroporphyrinogen III <=> Precorrin 2. 2 S-Adenosyl-L-methionine + Uroporphyrinogen III <=> 2 S-Adenosyl-L-homocysteine + Precorrin 2 (R03194, EC 2.1.1.107). Catalysed by uroporphyrin-III C-methyltransferase / precorrin-2 dehydrogenase / sirohydrochlorin ferrochelatase: IY72_00740; uroporphyrin-III C-methyltransferase: IY72_06160.
- Precorrin 2 <=> Sirohydrochlorin. Precorrin 2 + NAD+ <=> Sirohydrochlorin + NADH + H+ (R03947, EC 1.3.1.76). Catalysed by uroporphyrin-III C-methyltransferase / precorrin-2 dehydrogenase / sirohydrochlorin ferrochelatase: IY72_00740.
- 3-Phospho-D-glycerate <=> 3-Phosphonooxypyruvate. 3-Phospho-D-glycerate + NAD+ <=> 3-Phosphonooxypyruvate + NADH + H+ (R01513, EC 1.1.1.95). Catalysed by D-3-phosphoglycerate dehydrogenase / 2-oxoglutarate reductase: IY72_08080, IY72_12890.
- Glycerone phosphate <=> Methylglyoxal. Glycerone phosphate <=> Methylglyoxal + Orthophosphate (R01016, EC 4.2.3.3). Catalysed by methylglyoxal synthase: IY72_16170.
- D-Fructose 6-phosphate <=> D-Erythrose 4-phosphate. D-Fructose 6-phosphate + Orthophosphate <=> Acetyl phosphate + D-Erythrose 4-phosphate + H2O (R00761, EC 4.1.2.22). Catalysed by xylulose-5-phosphate/fructose-6-phosphate phosphoketolase: IY72_12535.
- D-Ribose 5-phosphate <=> 5-Phospho-alpha-D-ribose 1-diphosphate. ATP + D-Ribose 5-phosphate <=> AMP + 5-Phospho-alpha-D-ribose 1-diphosphate (R01049, EC 2.7.6.1). Catalysed by ribose-phosphate pyrophosphokinase: IY72_07265.
- D-Lysine <=> 6-Amino-2-oxohexanoate. D-Lysine + 2-Oxo acid <=> 6-Amino-2-oxohexanoate + D-Amino acid (R02851, EC 2.6.1.21). Catalysed by D-alanine transaminase: IY72_15610.
- L-Serine <=> O-Acetyl-L-serine. L-Serine + Acetyl-CoA <=> O-Acetyl-L-serine + CoA (R00586, EC 2.3.1.30). Catalysed by serine O-acetyltransferase: IY72_05990.
- Hydrogen sulfide + O-Acetyl-L-serine <=> Acetate + L-Cysteine. O-Acetyl-L-serine + Hydrogen sulfide <=> L-Cysteine + Acetate (R00897, EC 2.5.1.47). Catalysed by cysteine synthase: IY72_04965.
- L-Serine <=> 5,10-Methylenetetrahydromethanopterin. L-Serine + 5,6,7,8-Tetrahydromethanopterin <=> 5,10-Methylenetetrahydromethanopterin + Glycine + H2O (R09099, EC 2.1.2.1). Catalysed by glycine hydroxymethyltransferase: glyA.
- 2-Phospho-D-glycerate <=> 3-Phospho-D-glycerate (R01518, EC 5.4.2.11). Catalysed by 2,3-bisphosphoglycerate-dependent phosphoglycerate mutase: IY72_16190.
- alpha-D-Glucose 6-phosphate <=> beta-D-Fructose 6-phosphate (R02740, EC 5.3.1.9). Catalysed by glucose-6-phosphate isomerase: IY72_01260.
- 3-Fumarylpyruvate <=> Fumarate + Pyruvate. 3-Fumarylpyruvate + H2O <=> Fumarate + Pyruvate (R01085, EC 3.7.1.20). Catalysed by fumarylpyruvate hydrolase: IY72_00180.
- 3,4-Dihydroxybenzoate <=> 3-Carboxy-cis,cis-muconate. 3,4-Dihydroxybenzoate + Oxygen <=> 3-Carboxy-cis,cis-muconate (R01631, EC 1.13.11.3). Catalysed by protocatechuate 3,4-dioxygenase, alpha subunit: IY72_13825; protocatechuate 3,4-dioxygenase, beta subunit: IY72_13820.
- 4-Hydroxybenzoate <=> 3,4-Dihydroxybenzoate. 4-Hydroxybenzoate + Oxygen + NADPH + H+ <=> 3,4-Dihydroxybenzoate + NADP+ + H2O (R01298, EC 1.14.13.2). Catalysed by p-hydroxybenzoate 3-monooxygenase: IY72_13800.
- 2,3-Dihydroxytoluene <=> 2-Hydroxy-6-keto-2,4-heptadienoate. 2,3-Dihydroxytoluene + Oxygen <=> 2-Hydroxy-6-keto-2,4-heptadienoate (R04089, EC 1.13.11.2). Catalysed by catechol 2,3-dioxygenase: IY72_03960.
- S-Formylglutathione <=> Formate. S-Formylglutathione + H2O <=> Formate + Glutathione (R00527, EC 3.1.2.12). Catalysed by S-formylglutathione hydrolase: IY72_00490.
- 2-Dehydro-3-deoxy-D-gluconate <=> (4S)-4,6-Dihydroxy-2,5-dioxohexanoate. 2-Dehydro-3-deoxy-D-gluconate + NAD+ <=> (4S)-4,6-Dihydroxy-2,5-dioxohexanoate + NADH + H+ (R01542, EC 1.1.1.127). Catalysed by 2-dehydro-3-deoxy-D-gluconate 5-dehydrogenase: IY72_15835.
- L-Aspartate 4-semialdehyde <=> (2S,4S)-4-Hydroxy-2,3,4,5-tetrahydrodipicolinate. L-Aspartate 4-semialdehyde + Pyruvate <=> (2S,4S)-4-Hydroxy-2,3,4,5-tetrahydrodipicolinate + H2O (R10147, EC 4.3.3.7). Catalysed by 4-hydroxy-tetrahydrodipicolinate synthase: IY72_03010, IY72_12640.
- 2-Oxohept-3-enedioate <=> 2,4-Dihydroxyhept-2-enedioate. 2-Oxohept-3-enedioate + H2O <=> 2,4-Dihydroxyhept-2-enedioate (R04132, EC 4.2.1.-). Catalysed by 2-oxo-hept-3-ene-1,7-dioate hydratase: IY72_16810.
- 3-Hydroxypimeloyl-CoA <=> 3-Oxopimeloyl-CoA. 3-Hydroxypimeloyl-CoA + NAD+ <=> 3-Oxopimeloyl-CoA + NADH + H+ (R05305, EC 1.1.1.35). Catalysed by 3-hydroxyacyl-CoA dehydrogenase / enoyl-CoA hydratase / 3-hydroxybutyryl-CoA epimerase: IY72_14930.
- Xanthine <=> Urate. Xanthine + NAD+ + H2O <=> Urate + NADH + H+ (R02103, EC 1.17.1.4). Catalysed by xanthine dehydrogenase small subunit: IY72_01560; xanthine dehydrogenase large subunit: IY72_01565.
- 5-Hydroxyisourate <=> 5-Hydroxy-2-oxo-4-ureido-2,5-dihydro-1H-imidazole-5-carboxylate. 5-Hydroxyisourate + H2O <=> 5-Hydroxy-2-oxo-4-ureido-2,5-dihydro-1H-imidazole-5-carboxylate (R06601, EC 3.5.2.17). Catalysed by 5-hydroxyisourate hydrolase: IY72_02310.
- (S)-Allantoin <=> Allantoate. (S)-Allantoin + H2O <=> Allantoate (R02425, EC 3.5.2.5). Catalysed by allantoinase: IY72_01550.
- Urea <=> HCO3- + Ammonia. Urea + 2 H2O <=> HCO3- + 2 Ammonia (R13420, EC 3.5.1.5). Catalysed by urease subunit alpha: ureC (IY72_01185), ureC (IY72_06440); urease subunit beta: ureB (IY72_01180), ureB (IY72_06435); urease subunit gamma: ureA (IY72_01170), IY72_06430.
- Ammonia <=> L-Glutamine. ATP + L-Glutamate + Ammonia <=> ADP + Orthophosphate + L-Glutamine (R00253, EC 6.3.1.2). Catalysed by glutamine synthetase: glnA (IY72_04730), IY72_14635, IY72_14795.
- (S)-Ureidoglycine <=> (S)-Ureidoglycolate. (S)-Ureidoglycine + H2O <=> (S)-Ureidoglycolate + Ammonia (R05554, EC 3.5.3.26). Catalysed by (S)-ureidoglycine aminohydrolase: IY72_01545.
- Acrylic acid <=> Acrylamide. Acrylic acid + Ammonia <=> Acrylamide + H2O (R05551, EC 3.5.1.4). Catalysed by amidase: IY72_07640, IY72_11135, IY72_16505.
- 3'-Phosphoadenylyl sulfate <=> Adenylyl sulfate. 3'-Phosphoadenylyl sulfate + H2O <=> Adenylyl sulfate + Orthophosphate (R00508, EC 3.1.3.7). Catalysed by 3'(2'), 5'-bisphosphate nucleotidase: IY72_00810.
- O-Succinyl-L-homoserine + Hydrogen sulfide <=> L-Homocysteine + Succinate (R01288, EC 2.5.1.-). Catalysed by O-succinylhomoserine sulfhydrylase: IY72_01355.
- 3-Oxoadipate <=> 3-Oxoadipyl-CoA. Succinyl-CoA + 3-Oxoadipate <=> Succinate + 3-Oxoadipyl-CoA (R02990, EC 2.8.3.6). Catalysed by 3-oxoadipate CoA-transferase, alpha subunit: IY72_13785; 3-oxoadipate CoA-transferase, beta subunit: IY72_13780.
- Thiosulfate <=> Sulfite. Thiosulfate + Cyanide ion <=> Sulfite + Thiocyanate (R01931, EC 2.8.1.1). Catalysed by thiosulfate/3-mercaptopyruvate sulfurtransferase: sseA (IY72_04975).
- D-Glucose 1-phosphate <=> UDP-glucose. UTP + D-Glucose 1-phosphate <=> Diphosphate + UDP-glucose (R00289, EC 2.7.7.9). Catalysed by UTP--glucose-1-phosphate uridylyltransferase: IY72_11000.
- UDP-glucose <=> UDP-glucuronate. UDP-glucose + H2O + 2 NAD+ <=> UDP-glucuronate + 2 NADH + 2 H+ (R00286, EC 1.1.1.22). Catalysed by UDPglucose 6-dehydrogenase: IY72_13315.
- O-Phospho-L-serine <=> L-Serine. O-Phospho-L-serine + H2O <=> L-Serine + Orthophosphate (R00582, EC 3.1.3.3). Catalysed by phosphoserine phosphatase: IY72_06610.
- Ethanol <=> Acetaldehyde. Ethanol + NAD+ <=> Acetaldehyde + NADH + H+ (R00754, EC 1.1.1.1). Catalysed by alcohol dehydrogenase: IY72_03980, IY72_12615, IY72_14645; alcohol dehydrogenase, propanol-preferring: IY72_00855, IY72_05010.
- D-Fructose 1-phosphate <=> Glycerone phosphate. D-Fructose 1-phosphate <=> Glycerone phosphate + D-Glyceraldehyde (R02568, EC 4.1.2.13). Catalysed by fructose-bisphosphate aldolase, class II: IY72_15300.
- alpha-D-Glucose <=> beta-D-Glucose (R01602, EC 5.1.3.3). Catalysed by aldose 1-epimerase: IY72_04005.
- beta-D-Glucose <=> beta-D-Glucose 6-phosphate. ATP + beta-D-Glucose <=> ADP + beta-D-Glucose 6-phosphate (R01600, EC 2.7.1.2). Catalysed by glucokinase: IY72_16175.
- alpha-D-Glucose <=> alpha-D-Glucose 6-phosphate. ATP + alpha-D-Glucose <=> ADP + alpha-D-Glucose 6-phosphate (R01786, EC 2.7.1.2). Catalysed by glucokinase: IY72_16175.
- D-Glucose 1-phosphate <=> alpha-D-Glucose 6-phosphate (R00959, EC 5.4.2.2). Catalysed by phosphoglucomutase: IY72_00160.
- Butanoyl-CoA <=> Crotonoyl-CoA. Butanoyl-CoA + FAD <=> FADH2 + Crotonoyl-CoA (R01175, EC 1.3.8.1). Catalysed by butyryl-CoA dehydrogenase: IY72_12860.
- myo-Inositol <=> 2,4,6/3,5-Pentahydroxycyclohexanone. myo-Inositol + NAD+ <=> 2,4,6/3,5-Pentahydroxycyclohexanone + NADH + H+ (R01183, EC 1.1.1.18). Catalysed by myo-inositol 2-dehydrogenase / D-chiro-inositol 1-dehydrogenase: IY72_14540.
- 2,4,6/3,5-Pentahydroxycyclohexanone <=> 3D-3,5/4-Trihydroxycyclohexane-1,2-dione. 2,4,6/3,5-Pentahydroxycyclohexanone <=> 3D-3,5/4-Trihydroxycyclohexane-1,2-dione + H2O (R02782, EC 4.2.1.44). Catalysed by inosose dehydratase: IY72_14560.
- 3D-3,5/4-Trihydroxycyclohexane-1,2-dione <=> 5-Deoxy-D-glucuronate. 3D-3,5/4-Trihydroxycyclohexane-1,2-dione + H2O <=> 5-Deoxy-D-glucuronate (R08603, EC 3.7.1.22). Catalysed by 3D-(3,5/4)-trihydroxycyclohexane-1,2-dione acylhydrolase (decyclizing): IY72_14555.
- D-Glucuronate <=> D-Fructuronate (R01482, EC 5.3.1.12). Catalysed by glucuronate isomerase: IY72_15030.
- Pyridoxamine <=> Pyridoxal. Pyridoxamine + H2O + Oxygen <=> Pyridoxal + Ammonia + Hydrogen peroxide (R01710, EC 1.4.3.5). Catalysed by pyridoxamine 5'-phosphate oxidase: IY72_01865.
- Pyridoxine <=> Pyridoxal. Pyridoxine + Oxygen <=> Pyridoxal + Hydrogen peroxide (R01711, EC 1.4.3.5). Catalysed by pyridoxamine 5'-phosphate oxidase: IY72_01865.
- L-Homoserine <=> O-Phospho-L-homoserine. ATP + L-Homoserine <=> ADP + O-Phospho-L-homoserine (R01771, EC 2.7.1.39). Catalysed by homoserine kinase type II: IY72_02155.
- O-Phospho-L-homoserine <=> L-Threonine. O-Phospho-L-homoserine + H2O <=> L-Threonine + Orthophosphate (R01466, EC 4.2.3.1). Catalysed by threonine synthase: IY72_02195.
- L-Threonine <=> Glycine. L-Threonine <=> Glycine + Acetaldehyde (R00751, EC 4.1.2.48). Catalysed by threonine aldolase: IY72_10905.
- L-Homoserine <=> L-Aspartate 4-semialdehyde. L-Homoserine + NAD+ <=> L-Aspartate 4-semialdehyde + NADH + H+ (R01773, EC 1.1.1.3). Catalysed by homoserine dehydrogenase: IY72_06045.
- L-Homoserine <=> L-Aspartate 4-semialdehyde. L-Homoserine + NADP+ <=> L-Aspartate 4-semialdehyde + NADPH + H+ (R01775, EC 1.1.1.3). Catalysed by homoserine dehydrogenase: IY72_06045.
- L-Homoserine <=> O-Succinyl-L-homoserine. Succinyl-CoA + L-Homoserine <=> CoA + O-Succinyl-L-homoserine (R01777, EC 2.3.1.46). Catalysed by homoserine O-succinyltransferase/O-acetyltransferase: IY72_13050.
- D-Mannonate <=> D-Fructuronate. D-Mannonate + NAD+ <=> D-Fructuronate + NADH + H+ (R02454, EC 1.1.1.57). Catalysed by fructuronate reductase: IY72_15020.
- N-Succinyl-LL-2,6-diaminoheptanedioate <=> LL-2,6-Diaminoheptanedioate. N-Succinyl-LL-2,6-diaminoheptanedioate + H2O <=> Succinate + LL-2,6-Diaminoheptanedioate (R02734, EC 3.5.1.18). Catalysed by succinyl-diaminopimelate desuccinylase: IY72_16095.
- LL-2,6-Diaminoheptanedioate <=> meso-2,6-Diaminoheptanedioate (R02735, EC 5.1.1.7). Catalysed by diaminopimelate epimerase: IY72_09210.
- meso-2,6-Diaminoheptanedioate <=> L-Lysine. meso-2,6-Diaminoheptanedioate <=> L-Lysine + CO2 (R00451, EC 4.1.1.20). Catalysed by diaminopimelate decarboxylase: IY72_09465.
- 4-Hydroxy-3-methoxy-benzaldehyde <=> Vanillate. 4-Hydroxy-3-methoxy-benzaldehyde + NAD+ + H2O <=> Vanillate + NADH + H+ (R05699, EC 1.2.1.67). Catalysed by vanillin dehydrogenase: IY72_01645.
- L-Fuculose 1-phosphate <=> (S)-Lactaldehyde + Glycerone phosphate. L-Fuculose 1-phosphate <=> Glycerone phosphate + (S)-Lactaldehyde (R02262, EC 4.1.2.17). Catalysed by L-fuculose-phosphate aldolase: IY72_07685, IY72_16550.
- 2-Carboxy-2,5-dihydro-5-oxofuran-2-acetate <=> 3-Carboxy-cis,cis-muconate (R03307, EC 5.5.1.2). Catalysed by 3-carboxy-cis,cis-muconate cycloisomerase: IY72_13830.
- 2-Carboxy-2,5-dihydro-5-oxofuran-2-acetate <=> 2-Oxo-2,3-dihydrofuran-5-acetate. 2-Carboxy-2,5-dihydro-5-oxofuran-2-acetate <=> 2-Oxo-2,3-dihydrofuran-5-acetate + CO2 (R03470, EC 4.1.1.44). Catalysed by 4-carboxymuconolactone decarboxylase: IY72_13815.
- 3-Hydroxy-3-(4-methylpent-3-en-1-yl)glutaryl-CoA <=> 7-Methyl-3-oxo-6-octenoyl-CoA. 3-Hydroxy-3-(4-methylpent-3-en-1-yl)glutaryl-CoA <=> 7-Methyl-3-oxo-6-octenoyl-CoA + Acetate (R08090, EC 4.1.3.4). Catalysed by hydroxymethylglutaryl-CoA lyase: IY72_10825.
- (2E)-5-Methylhexa-2,4-dienoyl-CoA <=> 3-Hydroxy-5-methylhex-4-enoyl-CoA. (2E)-5-Methylhexa-2,4-dienoyl-CoA + H2O <=> 3-Hydroxy-5-methylhex-4-enoyl-CoA (R08093, EC 4.2.1.17). Catalysed by enoyl-CoA hydratase: IY72_07565, IY72_09940, IY72_10735, IY72_11720, IY72_16425; 3-hydroxyacyl-CoA dehydrogenase / enoyl-CoA hydratase / 3-hydroxybutyryl-CoA epimerase: IY72_14930.
- 3-Hydroxy-5-methylhex-4-enoyl-CoA <=> 5-Methyl-3-oxo-4-hexenoyl-CoA. 3-Hydroxy-5-methylhex-4-enoyl-CoA + NAD+ <=> 5-Methyl-3-oxo-4-hexenoyl-CoA + NADH + H+ (R08094, EC 1.1.1.35). Catalysed by 3-hydroxyacyl-CoA dehydrogenase / enoyl-CoA hydratase / 3-hydroxybutyryl-CoA epimerase: IY72_14930.
- O-Phospho-L-serine <=> 3-Phosphonooxypyruvate. O-Phospho-L-serine + 2-Oxoglutarate <=> 3-Phosphonooxypyruvate + L-Glutamate (R04173, EC 2.6.1.52). Catalysed by phosphoserine aminotransferase: IY72_08090.
- 2,3,4,5-Tetrahydrodipicolinate <=> (2S,4S)-4-Hydroxy-2,3,4,5-tetrahydrodipicolinate. 2,3,4,5-Tetrahydrodipicolinate + NAD+ + H2O <=> (2S,4S)-4-Hydroxy-2,3,4,5-tetrahydrodipicolinate + NADH + H+ (R04198, EC 1.17.1.8). Catalysed by 4-hydroxy-tetrahydrodipicolinate reductase: IY72_16185.
- 2,3,4,5-Tetrahydrodipicolinate <=> (2S,4S)-4-Hydroxy-2,3,4,5-tetrahydrodipicolinate. 2,3,4,5-Tetrahydrodipicolinate + NADP+ + H2O <=> (2S,4S)-4-Hydroxy-2,3,4,5-tetrahydrodipicolinate + NADPH + H+ (R04199, EC 1.17.1.8). Catalysed by 4-hydroxy-tetrahydrodipicolinate reductase: IY72_16185.
- 2,3,4,5-Tetrahydrodipicolinate <=> N-Succinyl-2-L-amino-6-oxoheptanedioate. Succinyl-CoA + 2,3,4,5-Tetrahydrodipicolinate + H2O <=> CoA + N-Succinyl-2-L-amino-6-oxoheptanedioate (R04365, EC 2.3.1.117). Catalysed by 2,3,4,5-tetrahydropyridine-2,6-dicarboxylate N-succinyltransferase: IY72_16085.
- N-Succinyl-LL-2,6-diaminoheptanedioate <=> N-Succinyl-2-L-amino-6-oxoheptanedioate. N-Succinyl-LL-2,6-diaminoheptanedioate + 2-Oxoglutarate <=> N-Succinyl-2-L-amino-6-oxoheptanedioate + L-Glutamate (R04475, EC 2.6.1.17). Catalysed by acetylornithine/N-succinyldiaminopimelate aminotransferase: IY72_01335.
- 3-Sulfocatechol <=> 2-Hydroxymuconate. 3-Sulfocatechol + Oxygen + H2O <=> 2-Hydroxymuconate + Sulfite (R07795, EC 1.13.11.2). Catalysed by catechol 2,3-dioxygenase: IY72_03960.
- Chloroacetaldehyde <=> Chloroacetic acid. Chloroacetaldehyde + NAD+ + H2O <=> Chloroacetic acid + NADH + H+ (R05286, EC 1.2.1.3). Catalysed by aldehyde dehydrogenase (NAD+): IY72_13945, IY72_16020.
- Chloroacetic acid <=> Glycolate. Chloroacetic acid + H2O <=> Glycolate + Hydrochloric acid (R05287, EC 3.8.1.2). Catalysed by 2-haloacid dehalogenase: IY72_02230, IY72_02615.
- trans-3-Chloro-2-propene-1-ol <=> trans-3-Chloroallyl aldehyde. trans-3-Chloro-2-propene-1-ol + NAD+ <=> trans-3-Chloroallyl aldehyde + NADH + H+ (R05233, EC 1.1.1.1). Catalysed by alcohol dehydrogenase: IY72_03980, IY72_12615, IY72_14645; alcohol dehydrogenase, propanol-preferring: IY72_00855, IY72_05010.
- trans-3-Chloroallyl aldehyde <=> trans-3-Chloroacrylic acid. trans-3-Chloroallyl aldehyde + H2O <=> trans-3-Chloroacrylic acid + 2 H+ (R05237, EC 1.2.1.3). Catalysed by aldehyde dehydrogenase (NAD+): IY72_13945, IY72_16020.
- cis-3-Chloro-2-propene-1-ol <=> cis-3-Chloroallyl aldehyde. cis-3-Chloro-2-propene-1-ol + NAD+ <=> cis-3-Chloroallyl aldehyde + NADH + H+ (R05234, EC 1.1.1.1). Catalysed by alcohol dehydrogenase: IY72_03980, IY72_12615, IY72_14645; alcohol dehydrogenase, propanol-preferring: IY72_00855, IY72_05010.
- cis-3-Chloroallyl aldehyde <=> cis-3-Chloroacrylic acid. cis-3-Chloroallyl aldehyde + H2O <=> cis-3-Chloroacrylic acid + 2 H+ (R05238, EC 1.2.1.3). Catalysed by aldehyde dehydrogenase (NAD+): IY72_13945, IY72_16020.
- 3-Vinylcatechol <=> 2-Hydroxy-6-oxoocta-2,4,7-trienoate. 3-Vinylcatechol + Oxygen <=> 2-Hydroxy-6-oxoocta-2,4,7-trienoate (R05404, EC 1.13.11.2). Catalysed by catechol 2,3-dioxygenase: IY72_03960.
- 4-Chlorocatechol <=> 5-Chloro-2-hydroxymuconic semialdehyde. 4-Chlorocatechol + Oxygen <=> 5-Chloro-2-hydroxymuconic semialdehyde (R05406, EC 1.13.11.2). Catalysed by catechol 2,3-dioxygenase: IY72_03960.
- Lactoyl-CoA <=> (S)-Lactate. Lactoyl-CoA + Acetate <=> (S)-Lactate + Acetyl-CoA (R05508, EC 2.8.3.1). Catalysed by propionate CoA-transferase: IY72_10080.
- D-Mannonate <=> 2-Dehydro-3-deoxy-D-gluconate. D-Mannonate <=> 2-Dehydro-3-deoxy-D-gluconate + H2O (R05606, EC 4.2.1.8). Catalysed by mannonate dehydratase: IY72_15040.
- 1-Hydroxymethylnaphthalene <=> 1-Naphthaldehyde. 1-Hydroxymethylnaphthalene + NAD+ <=> 1-Naphthaldehyde + NADH + H+ (R06917, EC 1.1.1.1). Catalysed by alcohol dehydrogenase: IY72_03980, IY72_12615, IY72_14645; alcohol dehydrogenase, propanol-preferring: IY72_00855, IY72_05010.
- (2-Naphthyl)methanol <=> 2-Naphthaldehyde. (2-Naphthyl)methanol + NAD+ <=> 2-Naphthaldehyde + NADH + H+ (R06927, EC 1.1.1.1). Catalysed by alcohol dehydrogenase: IY72_03980, IY72_12615, IY72_14645; alcohol dehydrogenase, propanol-preferring: IY72_00855, IY72_05010.
- 2-Phenylacetamide <=> Phenylacetic acid. 2-Phenylacetamide + H2O <=> Phenylacetic acid + Ammonia (R02540, EC 3.5.1.4). Catalysed by amidase: IY72_07640, IY72_11135, IY72_16505.
- Benzamide <=> Benzoate. Benzamide + H2O <=> Benzoate + Ammonia (R05590, EC 3.5.1.4). Catalysed by amidase: IY72_07640, IY72_11135, IY72_16505.
- Trinitrotoluene <=> 4-Hydroxylamino-2,6-dinitrotoluene. Trinitrotoluene + 2 NADPH + 2 H+ <=> 4-Hydroxylamino-2,6-dinitrotoluene + 2 NADP+ + H2O (R08014, EC 1.-.-.-). Catalysed by N-ethylmaleimide reductase: IY72_15445.
- Trinitrotoluene <=> 4-Hydroxylamino-2,6-dinitrotoluene. Trinitrotoluene + 2 NADH + 2 H+ <=> 4-Hydroxylamino-2,6-dinitrotoluene + 2 NAD+ + H2O (R08017, EC 1.-.-.-). Catalysed by N-ethylmaleimide reductase: IY72_15445.
- Trinitrotoluene <=> 2-Hydroxylamino-4,6-dinitrotoluene. Trinitrotoluene + 2 NADH + 2 H+ <=> 2-Hydroxylamino-4,6-dinitrotoluene + 2 NAD+ + H2O (R08042, EC 1.-.-.-). Catalysed by N-ethylmaleimide reductase: IY72_15445.
- L-Fuconate <=> 2-Dehydro-3-deoxy-L-fuconate. L-Fuconate <=> 2-Dehydro-3-deoxy-L-fuconate + H2O (R03688, EC 4.2.1.68). Catalysed by L-fuconate dehydratase: IY72_01055.
- 2-Dehydro-3-deoxy-L-fuconate <=> 2,4-Diketo-3-deoxy-L-fuconate. 2-Dehydro-3-deoxy-L-fuconate + NAD+ <=> 2,4-Diketo-3-deoxy-L-fuconate + NADH + H+ (R10690, EC 1.1.1.434). Catalysed by 2-dehydro-3-deoxy-L-fuconate 4-dehydrogenase: IY72_01045.
- 1D-chiro-Inositol <=> 1-Keto-D-chiro-inositol. 1D-chiro-Inositol + NAD+ <=> 1-Keto-D-chiro-inositol + NADH + H+ (R09951, EC 1.1.1.369). Catalysed by myo-inositol 2-dehydrogenase / D-chiro-inositol 1-dehydrogenase: IY72_14540.

Other genes on the map:
- IY72_06355: ribose ABC transporter [K02431; EC 5.1.3.29]
- IY72_04830: 2Fe-2S ferredoxin [K04755]

Modules complete in this genome:
- Pentose phosphate pathway (Pentose phosphate cycle) (M00004)
- Pentose phosphate pathway, oxidative phase, glucose-6P => ribulose-5P (M00006)
- Pentose phosphate pathway, non-oxidative phase, fructose-6P => ribose-5P (M00007)
- Assimilatory sulfate reduction, sulfate => H2S (M00176)
- CAM (Crassulacean acid metabolism), light (M00169)
